Central Metabolism in an organism or community that the file does not name
Subsystem of C_difficile (behzadk/ParaGEM), a genome-scale metabolic model of an organism or community that the file does not name. It holds 5 reactions and 6 genes.
The model file names no subsystems; reactions are grouped by the subsystem or pathway that their identifiers have in BiGG, VMH, KEGG or MetaCyc, so a group may be only a fragment of its pathway.

- Myo-Inositol + NAD+ -> H+ + NADH + 2-Inosose in the cytosol. Inositol 2-dehydrogenase (EC 1.1.1.18), encoded by CAJ69743_1 or CAJ70353_1.
- Acetoacetate + Succinyl-CoA -> Acetoacetyl-CoA + Succinate in the cytosol. 3-oxoacid CoA-transferase (Succinyl-CoA: acetoacetate) (EC 2.8.3.5), encoded by CAJ69226_1 or CAJ69564_1.
- Gamma-hydroxybutyrate + Succinyl-CoA <-> Succinate + 4-Hydroxybutanoyl-CoA in the cytosol. 3-oxoacid CoA-transferase (Succinyl-CoA: 4-hydroxybutanoate), encoded by CAJ69226_1.
- ATP + Phosphate + Pyruvate -> AMP + H+ + Phosphoenolpyruvate + Diphosphate in the cytosol. Pyruvate,phosphate dikinase. (EC 2.7.9.1), encoded by CAJ69295_2.
- Vinylacetyl-CoA <-> Crotonoyl-CoA in the cytosol. Vinylacetyl-CoA Delta-isomerase (EC 5.3.3.3), encoded by CAJ69228_1.

Genes: CAJ69743_1, CAJ70353_1, CAJ69226_1, CAJ69564_1, CAJ69295_2, CAJ69228_1